One subsystem of Path2Models BMID000000142755, a genome-scale metabolic model of Mannheimia haemolytica USDA-ARS-USMARC-183: 14 reactions and 10 genes.
The model assigns no subsystems; reactions are grouped by the KEGG pathway of their KEGG reaction, so a group may be only a fragment of its pathway. Arrows are two-way because the pipeline did not curate directions.

1. 1-Deoxy-D-xylulose-5-phosphate pyruvate-lyase (carboxylating), EC 2.2.1.7
   H(+) + pyruvate + D-glyceraldehyde 3-phosphate <=> CO(2) + 1-deoxy-D-xylulose 5-phosphate(2-)  (intracellular)
   Genes: D650_6280
   KEGG R05636

2. 1-Deoxy-D-xylulose-5-phosphate isomeroreductase, EC 1.1.1.267
   H(+) + NADPH + 1-deoxy-D-xylulose 5-phosphate(2-) <=> 2-C-methyl-D-erythritol 4-phosphate(2-) + NADP(+)  (intracellular)
   Genes: D650_19040
   KEGG R05688

3. CTP: 2-C-Methyl-D-erythritol 4-phosphate cytidylyltransferase, EC 2.7.7.60
   H(+) + diphosphate(3-) + 4-CDP-2-C-methyl-D-erythritol(2-) <=> H(+) + 2-C-methyl-D-erythritol 4-phosphate(2-) + CTP(3-)  (intracellular)
   Genes: D650_17430
   KEGG R05633

4. dimethyallyl diphosphate:NADP+ oxidoreductase, EC 1.17.1.2
   Dimethylallyl diphosphate + H2O + NADP(+) <=> H(+) + NADPH + 1-hydroxy-2-methyl-2-(E)-butenyl 4-diphosphate  (intracellular)
   Genes: D650_26210
   KEGG R07219

5. (E)-4-hydroxy-3-methylbut-2-en-1-yl-diphosphate:oxidized ferredoxin oxidoreductase (hydrating), EC 1.17.7.1
   H(+) + 2-C-methyl-D-erythritol 2,4-cyclic diphosphate(2-) + 2 reduced ferredoxin <=> 2 oxidized ferredoxin + H2O + 1-hydroxy-2-methyl-2-(E)-butenyl 4-diphosphate  (intracellular)
   Genes: D650_5770
   KEGG R08689

6. R08210, EC 1.17.1.2
   Dimethylallyl diphosphate + H2O + NAD(+) <=> H(+) + NADH(2-) + 1-hydroxy-2-methyl-2-(E)-butenyl 4-diphosphate  (intracellular)
   Genes: D650_26210
   KEGG R08210

7. isopentenyl-diphosphate:NAD(P)+ oxidoreductase, EC 1.17.1.2
   H2O + NADP(+) + Isopentenyl diphosphate <=> H(+) + NADPH + 1-hydroxy-2-methyl-2-(E)-butenyl 4-diphosphate  (intracellular)
   Genes: D650_26210
   KEGG R05884

8. isopentenyl-diphosphate:NAD+ oxidoreductase, EC 1.17.1.2
   H2O + NAD(+) + Isopentenyl diphosphate <=> H(+) + NADH(2-) + 1-hydroxy-2-methyl-2-(E)-butenyl 4-diphosphate  (intracellular)
   Genes: D650_26210
   KEGG R08209

9. ATP:4-(Cytidine 5'-diphospho)-2-C-methyl-D-erythritol 2-phosphotransferase, EC 2.7.1.148
   H(+) + 4-CDP-2-C-methyl-D-erythritol 2-phosphate + ADP <=> 4-CDP-2-C-methyl-D-erythritol(2-) + ATP  (intracellular)
   Genes: D650_16030
   KEGG R05634

10. 2-Phospho-4-(cytidine 5'-diphospho)-2-C-methyl-D-erythritol CMP-lyase (cyclizing), EC 4.6.1.12
   4-CDP-2-C-methyl-D-erythritol 2-phosphate <=> 2-C-methyl-D-erythritol 2,4-cyclic diphosphate(2-) + CMP  (intracellular)
   Genes: D650_17420
   KEGG R05637

11. GPPSYN-RXN, EC 2.5.1.1, 2.5.1.10, 2.5.1.29
   Dimethylallyl diphosphate + Isopentenyl diphosphate <=> Geranyl diphosphate + diphosphate(3-)  (intracellular)
   Genes: D650_16960
   KEGG R01658

12. Geranyl-diphosphate:isopentenyl-diphosphate geranyltrans-transferase, EC 2.5.1.1, 2.5.1.10, 2.5.1.29
   Geranyl diphosphate + Isopentenyl diphosphate <=> diphosphate(3-) + Farnesyl diphosphate  (intracellular)
   Genes: D650_16960
   KEGG R02003

13. (2E,6E)-farnesyl-diphosphate:isopentenyl-diphosphate cistransferase (adding 8 isopentenyl units), EC 2.5.1.31
   Farnesyl diphosphate + 8 Isopentenyl diphosphate <=> 8 diphosphate(3-) + Undecaprenyl diphosphate  (intracellular)
   Genes: D650_17480
   KEGG R06447

14. (2E,6E)-farnesyl-diphosphate:isopentenyl-diphosphate farnesyltranstransferase (adding 5 isopentenyl units), EC 2.5.1.90
   Farnesyl diphosphate + 5 Isopentenyl diphosphate <=> 5 diphosphate(3-) + all-trans-Octaprenyl diphosphate  (intracellular)
   Genes: D650_3620
   KEGG R09248

Subsystem: Terpenoid backbone biosynthesis